One subsystem of Gut microbiome atlas model msp_0110, a genome-scale metabolic model of Bilophila wadsworthia (metagenomic species pangenome msp_0110): 3 reactions.
The model file names no subsystems; reactions are grouped by the subsystem or pathway that their identifiers have in BiGG, VMH, KEGG or MetaCyc, so a group may be only a fragment of its pathway.

1. Phosphoenolpyruvate 2,3-phosphonomutase, EC 5.4.2.9
   Phosphoenolpyruvate => H+ + 3-Phosphonopyruvate  (cytosol)

2. (2-Aminoethyl)phosphonate:pyruvate aminotransferase, EC 2.6.1.37
   Pyruvate + Ciliatine <=> L-Alanine + Phosphonoacetaldehyde  (cytosol)

3. acetyl-CoA:demethylphosphinothricin N-acetyltransferase, EC 2.3.1.-, 2.3.1.183
   Acetyl-CoA + Demethylphosphinothricin <=> CoA + N-Adpt  (cytosol)

Subsystem: Phosphonate and phosphinate metabolism